Transport in an organism or community that the file does not name (part 4 of 13)
Subsystem of kbase_com (YunliEricHsieh/IMIC), a genome-scale metabolic model of an organism or community that the file does not name. It holds 2984 reactions and 2546 genes.
The model file names no subsystems; reactions are grouped by the subsystem or pathway that their identifiers have in BiGG, VMH, KEGG or MetaCyc, so a group may be only a fragment of its pathway.

657. MNXR145538_c5_r
   MNXM23 [cytosol_5] + MNXM1105857 [cytosol_5] => D-Mannose [extracellular space] + MNXM73 [cytosol_5]
   Genes: HLX47_RS12600

658. MNXR145538_c13
   D-Mannose [extracellular space] + MNXM73 [cytosol_13] => MNXM23 [cytosol_13] + MNXM1105857 [cytosol_13]
   Genes: HLV40_RS01025

659. MNXR145538_c13_r
   MNXM23 [cytosol_13] + MNXM1105857 [cytosol_13] => D-Mannose [extracellular space] + MNXM73 [cytosol_13]
   Genes: HLV40_RS09655

660. MNXR145538_c1
   D-Mannose [extracellular space] + MNXM73 [cytosol_1] => MNXM23 [cytosol_1] + MNXM1105857 [cytosol_1]
   Genes: HLX43_13755

661. MNXR145538_c1_r
   MNXM23 [cytosol_1] + MNXM1105857 [cytosol_1] => D-Mannose [extracellular space] + MNXM73 [cytosol_1]
   Genes: HLX43_08935

662. MNXR145538_c2
   D-Mannose [extracellular space] + MNXM73 [cytosol_2] => MNXM23 [cytosol_2] + MNXM1105857 [cytosol_2]
   Genes: HLX44_RS21690 and HLX44_RS01565

663. MNXR145538_c2_r
   MNXM23 [cytosol_2] + MNXM1105857 [cytosol_2] => D-Mannose [extracellular space] + MNXM73 [cytosol_2]
   Genes: HLX44_RS14975 and HLX44_RS16325

664. MNXR188371_c2
   H+ [extracellular space] + D-Mannose [extracellular space] => MNXM1 [cytosol_2] + MNXM1105842 [cytosol_2]
   Genes: HLX44_RS09840

665. MNXR188371_c2_r
   MNXM1 [cytosol_2] + MNXM1105842 [cytosol_2] => H+ [extracellular space] + D-Mannose [extracellular space]
   Genes: (HLX44_RS01710 and HLX44_RS10900) or HLX44_RS10890 or (HLX44_RS01705 and HLX44_RS10895 and HLX44_RS11265) or HLX44_RS10900

666. MNXR134812_c2_r
   H+ [extracellular space] + D-Mannose [extracellular space] + MNXM1137670 [cytosol_2] => D-Glucose [extracellular space] + MNXM1 [cytosol_2] + MNXM1105842 [cytosol_2]
   Genes: HLX44_RS21040

667. D-glucose transport via PEP:Pyr PTS_c
   Phosphoenolpyruvate [c 4] + D-Glucose [extracellular space] => D-glucose-6-phosphate [c 4] + Pyruvate [c 4]
   Genes: HLX46_RS00285

668. salicin transport via PEP:Pyr PTS_c
   Pyruvate [c 4] + Salicin-6P [c 4] => Phosphoenolpyruvate [c 4] + Salicin [extracellular space]
   Genes: HLX46_RS07475

669. salicin transport via PEP:Pyr PTS_c
   Phosphoenolpyruvate [c 4] + Salicin [extracellular space] => Pyruvate [c 4] + Salicin-6P [c 4]
   Genes: HLX46_RS12715

670. D-glucosamine transport via PEP:Pyr PTS_c
   D-Glucosamine phosphate [c 4] + Pyruvate [c 4] => Phosphoenolpyruvate [c 4] + GLUM [extracellular space]
   Genes: HLX46_RS07725

671. D-glucosamine transport via PEP:Pyr PTS_c
   Phosphoenolpyruvate [c 4] + GLUM [extracellular space] => D-Glucosamine phosphate [c 4] + Pyruvate [c 4]
   Genes: HLX46_RS10320

672. D-fructose transport via PEP:Pyr PTS_c
   D-fructose-1-phosphate [c 4] + Pyruvate [c 4] => Phosphoenolpyruvate [c 4] + D-Fructose [extracellular space]
   Genes: HLX46_RS03630

673. D-fructose transport via PEP:Pyr PTS_c
   Phosphoenolpyruvate [c 4] + D-Fructose [extracellular space] => D-fructose-1-phosphate [c 4] + Pyruvate [c 4]
   Genes: HLX46_RS07640

674. mannitol transport via PEP:Pyr PTS_c
   Pyruvate [c 4] + D-mannitol-1-phosphate [c 4] => Phosphoenolpyruvate [c 4] + D-Mannitol [extracellular space]
   Genes: HLX46_RS05340 and HLX46_RS13920

675. mannitol transport via PEP:Pyr PTS_c
   Phosphoenolpyruvate [c 4] + D-Mannitol [extracellular space] => Pyruvate [c 4] + D-mannitol-1-phosphate [c 4]
   Genes: HLX46_RS13705 or HLX46_RS09775

676. maltose transport via PEP:Pyr PTS_c
   maltose-6-phosphate [c 4] + Pyruvate [c 4] => Phosphoenolpyruvate [c 4] + Maltose [extracellular space]
   Genes: HLX46_RS03940 or HLX46_RS12725 or (HLX46_RS03355 and HLX46_RS02960) or HLX46_RS00560

677. maltose transport via PEP:Pyr PTS_c
   Phosphoenolpyruvate [c 4] + Maltose [extracellular space] => maltose-6-phosphate [c 4] + Pyruvate [c 4]
   Genes: HLX46_RS03940 or HLX46_RS12725 or (HLX46_RS03355 and HLX46_RS02960) or HLX46_RS00560

678. sucrose transport via PEP:Pyr PTS_c
   Pyruvate [c 4] + 6-Phosphosucrose [c 4] => Phosphoenolpyruvate [c 4] + Sucrose [extracellular space]
   Genes: HLX46_RS11175

679. sucrose transport via PEP:Pyr PTS_c
   Phosphoenolpyruvate [c 4] + Sucrose [extracellular space] => Pyruvate [c 4] + 6-Phosphosucrose [c 4]
   Genes: HLX46_RS03940 or HLX46_RS12725 or (HLX46_RS03355 and HLX46_RS02960) or HLX46_RS00560

680. Galactitol transport via PEP:Pyr PTS_c
   Pyruvate [c 4] + Galactitol 1-phosphate [c 4] => Phosphoenolpyruvate [c 4] + Dulcose [extracellular space]
   Genes: HLX46_RS01915

681. Galactitol transport via PEP:Pyr PTS_c
   Phosphoenolpyruvate [c 4] + Dulcose [extracellular space] => Pyruvate [c 4] + Galactitol 1-phosphate [c 4]
   Genes: HLX46_RS10460

682. N-Acetyl-D-glucosamine transport via PEP:Pyr PTS_c
   N-Acetyl-D-glucosamine 6-phosphate [c 4] + Pyruvate [c 4] => Phosphoenolpyruvate [c 4] + N-Acetyl-D-glucosamine [extracellular space]
   Genes: HLX46_RS03840

683. N-Acetyl-D-glucosamine transport via PEP:Pyr PTS_c
   Phosphoenolpyruvate [c 4] + N-Acetyl-D-glucosamine [extracellular space] => N-Acetyl-D-glucosamine 6-phosphate [c 4] + Pyruvate [c 4]
   Genes: HLX46_RS01045 and HLX46_RS01920

684. arbutin transport via PEP:Pyr PTS_c
   Pyruvate [c 4] + Arbutin-6P [c 4] => Phosphoenolpyruvate [c 4] + Ursin [extracellular space]
   Genes: HLX46_RS01500

685. arbutin transport via PEP:Pyr PTS_c
   Phosphoenolpyruvate [c 4] + Ursin [extracellular space] => Pyruvate [c 4] + Arbutin-6P [c 4]
   Genes: HLX46_RS03160

686. D-sorbitol transport via PEP:Pyr PTS (periplasm)_c
   Sorbitol 6-phosphate [c 4] + Pyruvate [c 4] => Phosphoenolpyruvate [c 4] + Sorbitol [extracellular space]
   Genes: HLX46_RS06920

687. D-sorbitol transport via PEP:Pyr PTS (periplasm)_c
   Phosphoenolpyruvate [c 4] + Sorbitol [extracellular space] => Sorbitol 6-phosphate [c 4] + Pyruvate [c 4]
   Genes: (HLX46_RS11460 and HLX46_RS02480 and HLX46_RS11455) or (HLX46_RS11460 and HLX46_RS11455) or (HLX46_RS11460 and HLX46_RS11455)

688. trehalose transport via PEP:Pyr PTS_c
   Pyruvate [c 4] + Trehalose 6-phosphate [c 4] => Phosphoenolpyruvate [c 4] + TRHL [extracellular space]
   Genes: HLX46_RS03825

689. trehalose transport via PEP:Pyr PTS_c
   Phosphoenolpyruvate [c 4] + TRHL [extracellular space] => Pyruvate [c 4] + Trehalose 6-phosphate [c 4]
   Genes: HLX46_RS09090

690. MNXR188930_c14
   TRHL [extracellular space] + MNXM73 [cytosol_14] => MNXM23 [cytosol_14] + MNXM448 [cytosol_14]
   Genes: HLV39_RS11975 or HLV39_RS05730

691. MNXR104266_c14_r
   MNXM23 [cytosol_14] + MNXM3356 [cytosol_14] => Salicin [extracellular space] + MNXM73 [cytosol_14]
   Genes: HLV39_RS08380

692. MNXR104266_c14
   Salicin [extracellular space] + MNXM73 [cytosol_14] => MNXM23 [cytosol_14] + MNXM3356 [cytosol_14]
   Genes: (HLV39_RS10045 and HLV39_RS01875 and HLV39_RS13245 and HLV39_RS13890 and HLV39_RS00635 and HLV39_RS01255 and HLV39_RS01130 and HLV39_RS12775 and HLV39_RS09955 and HLV39_RS10235 and HLV39_RS02510 and HLV39_RS09885) or (HLV39_RS10125 and HLV39_RS09990)

693. MNXR188093_c14_r
   MNXM23 [cytosol_14] + MNXM1104065 [cytosol_14] => GLUM [extracellular space] + MNXM73 [cytosol_14]
   Genes: HLV39_RS01785

694. MNXR188093_c14
   GLUM [extracellular space] + MNXM73 [cytosol_14] => MNXM23 [cytosol_14] + MNXM1104065 [cytosol_14]
   Genes: HLV39_RS15250

695. MNXR153611_c14_r
   MNXM23 [cytosol_14] + MNXM1104787 [cytosol_14] => D-Fructose [extracellular space] + MNXM73 [cytosol_14]
   Genes: HLV39_RS09740

696. MNXR153611_c14
   D-Fructose [extracellular space] + MNXM73 [cytosol_14] => MNXM23 [cytosol_14] + MNXM1104787 [cytosol_14]
   Genes: HLV39_RS00460 and HLV39_RS03595

697. MNXR145659_c14_r
   MNXM23 [cytosol_14] + MNXM90126 [cytosol_14] => D-Mannitol [extracellular space] + MNXM73 [cytosol_14]
   Genes: HLV39_RS14385

698. MNXR145659_c14
   D-Mannitol [extracellular space] + MNXM73 [cytosol_14] => MNXM23 [cytosol_14] + MNXM90126 [cytosol_14]
   Genes: HLV39_RS03995

699. MNXR188359_c14_r
   MNXM23 [cytosol_14] + MNXM1104316 [cytosol_14] => Maltose [extracellular space] + MNXM73 [cytosol_14]
   Genes: HLV39_RS11630

700. TRANS-RXNAVI-26732.ce.brachyexp.CPD-3609_c
   ATP [c 4] + H2O [c 4] + Maltose [extracellular space] => H+ [c 4] + Maltose [c 4] + ADP [c 4] + Phosphate [c 4]
   Genes: HLX46_RS00490

701. MNXR188359_c14
   Maltose [extracellular space] + MNXM73 [cytosol_14] => MNXM23 [cytosol_14] + MNXM1104316 [cytosol_14]
   Genes: HLV39_RS14580

702. MNXR146497_c14_r
   MNXM23 [cytosol_14] + MNXM725918 [cytosol_14] => Sucrose [extracellular space] + MNXM73 [cytosol_14]
   Genes: HLV39_RS08545

703. MNXR146497_c14
   Sucrose [extracellular space] + MNXM73 [cytosol_14] => MNXM23 [cytosol_14] + MNXM725918 [cytosol_14]
   Genes: HLV39_RS01185

704. MNXR100018_c14_r
   MNXM23 [cytosol_14] + MNXM731248 [cytosol_14] => Dulcose [extracellular space] + MNXM73 [cytosol_14]
   Genes: (HLV39_RS10045 and HLV39_RS13245 and HLV39_RS13890 and HLV39_RS01875 and HLV39_RS10235 and HLV39_RS09885 and HLV39_RS00635 and HLV39_RS01255 and HLV39_RS01130 and HLV39_RS09955 and HLV39_RS12775 and HLV39_RS02510) or (HLV39_RS10125 and HLV39_RS09990)

705. MNXR100018_c14
   Dulcose [extracellular space] + MNXM73 [cytosol_14] => MNXM23 [cytosol_14] + MNXM731248 [cytosol_14]
   Genes: HLV39_RS05110 and HLV39_RS10175

706. MNXR190529_c14_r
   MNXM23 [cytosol_14] + MNXM1105999 [cytosol_14] => N-Acetyl-D-glucosamine [extracellular space] + MNXM73 [cytosol_14]
   Genes: HLV39_RS04345

707. MNXR190529_c14
   N-Acetyl-D-glucosamine [extracellular space] + MNXM73 [cytosol_14] => MNXM23 [cytosol_14] + MNXM1105999 [cytosol_14]
   Genes: HLV39_RS06970

708. MNXR153016_c14_r
   MNXM23 [cytosol_14] + MNXM2806 [cytosol_14] => Ursin [extracellular space] + MNXM73 [cytosol_14]
   Genes: HLV39_RS09595

709. MNXR153016_c14
   Ursin [extracellular space] + MNXM73 [cytosol_14] => MNXM23 [cytosol_14] + MNXM2806 [cytosol_14]
   Genes: HLV39_RS12010

710. MNXR192039_c14_r
   MNXM23 [cytosol_14] + MNXM1104463 [cytosol_14] => Sorbitol [extracellular space] + MNXM73 [cytosol_14]
   Genes: HLV39_RS04235 and HLV39_RS09835 and HLV39_RS12110 and HLV39_RS09980 and HLV39_RS03725 and HLV39_RS11610 and HLV39_RS10195 and HLV39_RS10095 and HLV39_RS13965

711. MNXR192039_c14
   Sorbitol [extracellular space] + MNXM73 [cytosol_14] => MNXM23 [cytosol_14] + MNXM1104463 [cytosol_14]
   Genes: HLV39_RS06970

712. MNXR188930_c14_r
   MNXM23 [cytosol_14] + MNXM448 [cytosol_14] => TRHL [extracellular space] + MNXM73 [cytosol_14]
   Genes: HLV39_RS00880

713. MNXR188930_c7
   TRHL [extracellular space] + MNXM73 [cytosol_7] => MNXM23 [cytosol_7] + MNXM448 [cytosol_7]
   Genes: HLX49_RS00745

714. MNXR104266_c7_r
   MNXM23 [cytosol_7] + MNXM3356 [cytosol_7] => Salicin [extracellular space] + MNXM73 [cytosol_7]
   Genes: HLX49_RS03040

715. MNXR104266_c7
   Salicin [extracellular space] + MNXM73 [cytosol_7] => MNXM23 [cytosol_7] + MNXM3356 [cytosol_7]
   Genes: HLX49_RS13675 and HLX49_RS13680

716. MNXR188093_c7_r
   MNXM23 [cytosol_7] + MNXM1104065 [cytosol_7] => GLUM [extracellular space] + MNXM73 [cytosol_7]
   Genes: HLX49_RS12715 and HLX49_RS04415

717. MNXR188093_c7
   GLUM [extracellular space] + MNXM73 [cytosol_7] => MNXM23 [cytosol_7] + MNXM1104065 [cytosol_7]
   Genes: HLX49_RS07085

718. MNXR153611_c7_r
   MNXM23 [cytosol_7] + MNXM1104787 [cytosol_7] => D-Fructose [extracellular space] + MNXM73 [cytosol_7]
   Genes: HLX49_RS07090 or (HLX49_RS09185 and HLX49_RS16670 and HLX49_RS00735) or HLX49_RS10945 or HLX49_RS10945 or (HLX49_RS09185 and HLX49_RS16670 and HLX49_RS00735)

719. MNXR153611_c7
   D-Fructose [extracellular space] + MNXM73 [cytosol_7] => MNXM23 [cytosol_7] + MNXM1104787 [cytosol_7]
   Genes: HLX49_RS06760

720. MNXR145659_c7_r
   MNXM23 [cytosol_7] + MNXM90126 [cytosol_7] => D-Mannitol [extracellular space] + MNXM73 [cytosol_7]
   Genes: HLX49_RS13735

721. MNXR145659_c7
   D-Mannitol [extracellular space] + MNXM73 [cytosol_7] => MNXM23 [cytosol_7] + MNXM90126 [cytosol_7]
   Genes: HLX49_RS16445

722. MNXR188359_c7_r
   MNXM23 [cytosol_7] + MNXM1104316 [cytosol_7] => Maltose [extracellular space] + MNXM73 [cytosol_7]
   Genes: HLX49_RS05765 and HLX49_RS08670

723. MNXR188359_c7
   Maltose [extracellular space] + MNXM73 [cytosol_7] => MNXM23 [cytosol_7] + MNXM1104316 [cytosol_7]
   Genes: HLX49_RS08665

724. MNXR146497_c7_r
   MNXM23 [cytosol_7] + MNXM725918 [cytosol_7] => Sucrose [extracellular space] + MNXM73 [cytosol_7]
   Genes: HLX49_RS12690 and HLX49_RS12685

725. MNXR146497_c7
   Sucrose [extracellular space] + MNXM73 [cytosol_7] => MNXM23 [cytosol_7] + MNXM725918 [cytosol_7]
   Genes: HLX49_RS07230 or HLX49_RS00065

726. MNXR100018_c7_r
   MNXM23 [cytosol_7] + MNXM731248 [cytosol_7] => Dulcose [extracellular space] + MNXM73 [cytosol_7]
   Genes: HLX49_RS07090

727. MNXR100018_c7
   Dulcose [extracellular space] + MNXM73 [cytosol_7] => MNXM23 [cytosol_7] + MNXM731248 [cytosol_7]
   Genes: HLX49_RS12025

728. MNXR190529_c7_r
   MNXM23 [cytosol_7] + MNXM1105999 [cytosol_7] => N-Acetyl-D-glucosamine [extracellular space] + MNXM73 [cytosol_7]
   Genes: HLX49_RS07090

729. MNXR190529_c7
   N-Acetyl-D-glucosamine [extracellular space] + MNXM73 [cytosol_7] => MNXM23 [cytosol_7] + MNXM1105999 [cytosol_7]
   Genes: HLX49_RS07085

730. MNXR153016_c7_r
   MNXM23 [cytosol_7] + MNXM2806 [cytosol_7] => Ursin [extracellular space] + MNXM73 [cytosol_7]
   Genes: HLX49_RS12825

731. MNXR153016_c7
   Ursin [extracellular space] + MNXM73 [cytosol_7] => MNXM23 [cytosol_7] + MNXM2806 [cytosol_7]
   Genes: HLX49_RS11755

732. MNXR145408_c7_r
   MNXM23 [cytosol_7] + MNXM1106813 [cytosol_7] => MNXM73 [cytosol_7] + MNXM1104434 [extracellular space]
   Genes: HLX49_RS07230 or HLX49_RS00065

733. MNXR145408_c7
   MNXM73 [cytosol_7] + MNXM1104434 [extracellular space] => MNXM23 [cytosol_7] + MNXM1106813 [cytosol_7]
   Genes: HLX49_RS02140

734. MNXR192039_c7_r
   MNXM23 [cytosol_7] + MNXM1104463 [cytosol_7] => Sorbitol [extracellular space] + MNXM73 [cytosol_7]
   Genes: HLX49_RS10600

735. MNXR192039_c7
   Sorbitol [extracellular space] + MNXM73 [cytosol_7] => MNXM23 [cytosol_7] + MNXM1104463 [cytosol_7]
   Genes: HLX49_RS07230 or HLX49_RS00065

736. MNXR188930_c7_r
   MNXM23 [cytosol_7] + MNXM448 [cytosol_7] => TRHL [extracellular space] + MNXM73 [cytosol_7]
   Genes: HLX49_RS12515

737. MNXR188930_c3
   TRHL [extracellular space] + MNXM73 [cytosol_3] => MNXM23 [cytosol_3] + MNXM448 [cytosol_3]
   Genes: HLX45_00395

738. MNXR104266_c3_r
   MNXM23 [cytosol_3] + MNXM3356 [cytosol_3] => Salicin [extracellular space] + MNXM73 [cytosol_3]
   Genes: HLX45_05830

739. MNXR104266_c3
   Salicin [extracellular space] + MNXM73 [cytosol_3] => MNXM23 [cytosol_3] + MNXM3356 [cytosol_3]
   Genes: HLX45_06575

740. MNXR188093_c3_r
   MNXM23 [cytosol_3] + MNXM1104065 [cytosol_3] => GLUM [extracellular space] + MNXM73 [cytosol_3]
   Genes: HLX45_05170

741. MNXR188093_c3
   GLUM [extracellular space] + MNXM73 [cytosol_3] => MNXM23 [cytosol_3] + MNXM1104065 [cytosol_3]
   Genes: HLX45_08385

742. MNXR153611_c3_r
   MNXM23 [cytosol_3] + MNXM1104787 [cytosol_3] => D-Fructose [extracellular space] + MNXM73 [cytosol_3]
   Genes: HLX45_13765

743. MNXR153611_c3
   D-Fructose [extracellular space] + MNXM73 [cytosol_3] => MNXM23 [cytosol_3] + MNXM1104787 [cytosol_3]
   Genes: HLX45_02600

744. MNXR145659_c3_r
   MNXM23 [cytosol_3] + MNXM90126 [cytosol_3] => D-Mannitol [extracellular space] + MNXM73 [cytosol_3]
   Genes: HLX45_00225

745. MNXR145659_c3
   D-Mannitol [extracellular space] + MNXM73 [cytosol_3] => MNXM23 [cytosol_3] + MNXM90126 [cytosol_3]
   Genes: HLX45_03765

746. MNXR188359_c3_r
   MNXM23 [cytosol_3] + MNXM1104316 [cytosol_3] => Maltose [extracellular space] + MNXM73 [cytosol_3]
   Genes: HLX45_12145

747. MNXR174892_c7
   Maltose [extracellular space] + H2O [cytosol_7] + MNXM3 [cytosol_7] => MNXM1 [cytosol_7] + MNXM9 [cytosol_7] + MNXM40333 [cytosol_7] + MNXM1106000 [cytosol_7]
   Genes: HLX49_RS13675 and HLX49_RS13680

748. MNXR97820_c7_r
   MNXM492 [cytosol_7] + MNXM1 [cytosol_7] => H+ [extracellular space] + MNXM492 [extracellular space]
   Genes: HLX49_RS07085

749. MNXR97820_c7
   H+ [extracellular space] + MNXM492 [extracellular space] => MNXM492 [cytosol_7] + MNXM1 [cytosol_7]
   Genes: HLX49_RS11855

750. MNXR190866_c7_r
   MNXM1 [cytosol_7] + MNXM1104207 [cytosol_7] => H+ [extracellular space] + MNXM1104207 [extracellular space]
   Genes: HLX49_RS03050 and HLX49_RS00760 and HLX49_RS08410 and HLX49_RS07305

751. MNXR190866_c7
   H+ [extracellular space] + MNXM1104207 [extracellular space] => MNXM1 [cytosol_7] + MNXM1104207 [cytosol_7]
   Genes: HLX49_RS05290

752. MNXR104818_c7_r
   MNXM1 [cytosol_7] + MNXM420 [cytosol_7] => H+ [extracellular space] + MNXM420 [extracellular space]
   Genes: HLX49_RS12695

753. MNXR104818_c7
   H+ [extracellular space] + MNXM420 [extracellular space] => MNXM1 [cytosol_7] + MNXM420 [cytosol_7]
   Genes: HLX49_RS11535

754. MNXR100209_c7_r
   MNXM1 [cytosol_7] + MNXM341 [cytosol_7] => H+ [extracellular space] + MNXM341 [extracellular space]
   Genes: HLX49_RS04505

755. MNXR100209_c12
   H+ [extracellular space] + MNXM341 [extracellular space] => MNXM1 [cytosol_12] + MNXM341 [cytosol_12]
   Genes: HLV32_RS02040 or HLV32_RS02035

756. MNXR95661_c12_r
   MNXM1 [cytosol_12] + MNXM20 [cytosol_12] => H+ [extracellular space] + MNXM20 [extracellular space]
   Genes: HLV32_RS02285 and HLV32_RS09465 and HLV32_RS07020 and HLV32_RS05360 and HLV32_RS12760 and HLV32_RS12110 and HLV32_RS03615 and HLV32_RS00390

757. MNXR95661_c12
   H+ [extracellular space] + MNXM20 [extracellular space] => MNXM1 [cytosol_12] + MNXM20 [cytosol_12]
   Genes: HLV32_RS04460

758. MNXR153275_c12_r
   MNXM1 [cytosol_12] + MNXM736618 [extracellular space] => H+ [extracellular space] + MNXM736618 [cytosol_12]
   Genes: HLV32_RS10925

759. MNXR153275_c12
   H+ [extracellular space] + MNXM736618 [cytosol_12] => MNXM1 [cytosol_12] + MNXM736618 [extracellular space]
   Genes: HLV32_RS02995

760. MNXR100209_c12_r
   MNXM1 [cytosol_12] + MNXM341 [cytosol_12] => H+ [extracellular space] + MNXM341 [extracellular space]
   Genes: HLV32_RS06580

761. MNXR100209_c5
   H+ [extracellular space] + MNXM341 [extracellular space] => MNXM1 [cytosol_5] + MNXM341 [cytosol_5]
   Genes: HLX47_RS10465

762. MNXR99621_c5_r
   MNXM1 [cytosol_5] + MNXM39 [cytosol_5] => H+ [extracellular space] + Formate [extracellular space]
   Genes: HLX47_RS02355

763. MNXR99621_c1
   H+ [extracellular space] + Formate [extracellular space] => MNXM1 [cytosol_1] + MNXM39 [cytosol_1]
   Genes: HLX43_13745 or (HLX43_08820 and HLX43_12840 and HLX43_12845)

764. MNXR99621_c1_r
   MNXM1 [cytosol_1] + MNXM39 [cytosol_1] => H+ [extracellular space] + Formate [extracellular space]
   Genes: HLX43_05550 and HLX43_10350

765. MNXR102242_c1_r
   Formate [extracellular space] + MNXM291 [cytosol_1] => MNXM39 [cytosol_1] + MNXM291 [extracellular space]

766. MNXR102242_c1
   MNXM39 [cytosol_1] + MNXM291 [extracellular space] => Formate [extracellular space] + MNXM291 [cytosol_1]

767. MNXR102242_c2_r
   Formate [extracellular space] + MNXM291 [cytosol_2] => MNXM291 [extracellular space] + MNXM39 [cytosol_2]

768. MNXR102242_c2
   MNXM291 [extracellular space] + MNXM39 [cytosol_2] => Formate [extracellular space] + MNXM291 [cytosol_2]

769. MNXR99621_c11
   H+ [extracellular space] + Formate [extracellular space] => MNXM1 [cytosol_11] + MNXM39 [cytosol_11]

770. MNXR96929_c11_r
   MNXM1 [cytosol_11] + MNXM761 [cytosol_11] => H+ [extracellular space] + MNXM761 [extracellular space]

771. MNXR96929_c12
   H+ [extracellular space] + MNXM761 [extracellular space] => MNXM1 [cytosol_12] + MNXM761 [cytosol_12]

772. MNXR95770_c12_r
   MNXM1 [cytosol_12] + MNXM738834 [cytosol_12] => H+ [extracellular space] + MNXM738834 [extracellular space]
   Genes: HLV32_RS00010

773. MNXR95770_c12
   H+ [extracellular space] + MNXM738834 [extracellular space] => MNXM1 [cytosol_12] + MNXM738834 [cytosol_12]
   Genes: HLV32_RS07420

774. MNXR104030_c12_r
   MNXM1 [cytosol_12] + MNXM270 [cytosol_12] => H+ [extracellular space] + Riboflavin [extracellular space]
   Genes: HLV32_RS02650

775. MNXR104030_c7
   H+ [extracellular space] + Riboflavin [extracellular space] => MNXM1 [cytosol_7] + MNXM270 [cytosol_7]
   Genes: HLX49_RS07780 and HLX49_RS16155

776. MNXR96746_c7_r
   MNXM1 [cytosol_7] + MNXM1107753 [cytosol_7] => H+ [extracellular space] + Citrate [extracellular space]
   Genes: HLX49_RS01340

777. Transport of citrate, extracellular_c
   H+ [extracellular space] + Citrate [extracellular space] => H+ [c 4] + Citrate [c 4]
   Genes: HLX46_RS03940 or HLX46_RS12725 or (HLX46_RS03355 and HLX46_RS02960) or HLX46_RS00560

778. Transport of citrate, extracellular_c
   H+ [c 4] + Citrate [c 4] => H+ [extracellular space] + Citrate [extracellular space]
   Genes: HLX46_RS09770

779. MNXR96746_c7
   H+ [extracellular space] + Citrate [extracellular space] => MNXM1 [cytosol_7] + MNXM1107753 [cytosol_7]
   Genes: HLX49_RS11605

780. MNXR97080_c7_r
   MNXM1 [cytosol_7] + MNXM625 [cytosol_7] => H+ [extracellular space] + MNXM625 [extracellular space]
   Genes: HLX49_RS10790

781. MNXR97080_c7
   H+ [extracellular space] + MNXM625 [extracellular space] => MNXM1 [cytosol_7] + MNXM625 [cytosol_7]
   Genes: HLX49_RS14400 and HLX49_RS14405

782. MNXR97209_c7_r
   MNXM1 [cytosol_7] + MNXM704 [cytosol_7] => H+ [extracellular space] + MNXM704 [extracellular space]
   Genes: HLX49_RS09765

783. MNXR97209_c7
   H+ [extracellular space] + MNXM704 [extracellular space] => MNXM1 [cytosol_7] + MNXM704 [cytosol_7]
   Genes: HLX49_RS01060

784. MNXR104352_c7_r
   MNXM1 [cytosol_7] + MNXM737787 [cytosol_7] => H+ [extracellular space] + L-Serine [extracellular space]
   Genes: HLX49_RS10415 and HLX49_RS00685

785. MNXR104352_c7
   H+ [extracellular space] + L-Serine [extracellular space] => MNXM1 [cytosol_7] + MNXM737787 [cytosol_7]
   Genes: HLX49_RS05590

786. MNXR96907_c7_r
   MNXM1 [cytosol_7] + MNXM1105737 [cytosol_7] => H+ [extracellular space] + MNXM1105737 [extracellular space]
   Genes: HLX49_RS07085

787. MNXR96907_c7
   H+ [extracellular space] + MNXM1105737 [extracellular space] => MNXM1 [cytosol_7] + MNXM1105737 [cytosol_7]
   Genes: HLX49_RS02965

788. MNXR96106_c7_r
   MNXM1 [cytosol_7] + MNXM1108206 [cytosol_7] => H+ [extracellular space] + L-Aspartate [extracellular space]
   Genes: HLX49_RS02085 and HLX49_RS06545 and HLX49_RS09270 and HLX49_RS10965

789. MNXR96106_c7
   H+ [extracellular space] + L-Aspartate [extracellular space] => MNXM1 [cytosol_7] + MNXM1108206 [cytosol_7]
   Genes: HLX49_RS03980

790. MNXR151244_c7_r
   MNXM1 [cytosol_7] + MNXM1105732 [cytosol_7] => H+ [extracellular space] + L-Alanine [extracellular space]
   Genes: HLX49_RS10020

791. MNXR151244_c7
   H+ [extracellular space] + L-Alanine [extracellular space] => MNXM1 [cytosol_7] + MNXM1105732 [cytosol_7]
   Genes: HLX49_RS04555

792. MNXR97325_c7_r
   MNXM1 [cytosol_7] + MNXM647 [cytosol_7] => H+ [extracellular space] + MNXM647 [extracellular space]
   Genes: HLX49_RS03655 and HLX49_RS13660

793. MNXR97325_c7
   H+ [extracellular space] + MNXM647 [extracellular space] => MNXM1 [cytosol_7] + MNXM647 [cytosol_7]
   Genes: HLX49_RS00220 or (HLX49_RS00220 and HLX49_RS00215) or HLX49_RS00215

794. MNXR105227_c7_r
   MNXM1 [cytosol_7] + MNXM174 [cytosol_7] => H+ [extracellular space] + MNXM174 [extracellular space]
   Genes: HLX49_RS07085

795. MNXR105227_c7
   H+ [extracellular space] + MNXM174 [extracellular space] => MNXM1 [cytosol_7] + MNXM174 [cytosol_7]
   Genes: HLX49_RS16445

796. MNXR104030_c7_r
   MNXM1 [cytosol_7] + MNXM270 [cytosol_7] => H+ [extracellular space] + Riboflavin [extracellular space]
   Genes: HLX49_RS03040

797. MNXR104030_c3
   H+ [extracellular space] + Riboflavin [extracellular space] => MNXM1 [cytosol_3] + MNXM270 [cytosol_3]
   Genes: HLX45_04225 or HLX45_04225

798. MNXR100368_c3_r
   MNXM1 [cytosol_3] + MNXM29 [cytosol_3] => H+ [extracellular space] + Glycine [extracellular space]
   Genes: HLX45_03510

799. MNXR100368_c7
   H+ [extracellular space] + Glycine [extracellular space] => MNXM1 [cytosol_7] + MNXM29 [cytosol_7]

800. MNXR97465_c7_r
   MNXM1 [cytosol_7] + MNXM935 [cytosol_7] => H+ [extracellular space] + MNXM935 [extracellular space]
   Genes: HLX49_RS06010

801. MNXR97465_c7
   H+ [extracellular space] + MNXM935 [extracellular space] => MNXM1 [cytosol_7] + MNXM935 [cytosol_7]
   Genes: HLX49_RS07230 or HLX49_RS00065

802. MNXR97135_c7_r
   MNXM1 [cytosol_7] + MNXM1105731 [cytosol_7] => H+ [extracellular space] + D-Alanine [extracellular space]
   Genes: HLX49_RS00580 and HLX49_RS03045 and HLX49_RS10375

803. D-alanine transport via proton symport_c
   H+ [extracellular space] + D-Alanine [extracellular space] => H+ [c 4] + D-Alanine [c 4]
   Genes: HLX46_RS06895 and HLX46_RS03265 and HLX46_RS13395

804. D-alanine transport via proton symport_c
   H+ [c 4] + D-Alanine [c 4] => H+ [extracellular space] + D-Alanine [extracellular space]
   Genes: HLX46_RS10170

805. MNXR97135_c7
   H+ [extracellular space] + D-Alanine [extracellular space] => MNXM1 [cytosol_7] + MNXM1105731 [cytosol_7]
   Genes: HLX49_RS03305 and HLX49_RS16485

806. MNXR105279_c7_r
   Zn2+ [extracellular space] + MNXM1 [cytosol_7] + MNXM95 [cytosol_7] => H+ [extracellular space] + K+ [extracellular space] + MNXM729215 [cytosol_7]
   Genes: HLX49_RS01435

807. MNXR105279_c7
   H+ [extracellular space] + K+ [extracellular space] + MNXM729215 [cytosol_7] => Zn2+ [extracellular space] + MNXM1 [cytosol_7] + MNXM95 [cytosol_7]
   Genes: HLX49_RS12545 and HLX49_RS08230 and HLX49_RS08225

808. MNXR100315_c7_r
   MNXM1 [cytosol_7] + MNXM289 [cytosol_7] => H+ [extracellular space] + BET [extracellular space]
   Genes: HLX49_RS12695

809. MNXR100315_c14
   H+ [extracellular space] + BET [extracellular space] => MNXM1 [cytosol_14] + MNXM289 [cytosol_14]
   Genes: HLV39_RS15720

810. MNXR100314_c7
   BET [extracellular space] + H2O [cytosol_7] + MNXM3 [cytosol_7] => MNXM1 [cytosol_7] + MNXM9 [cytosol_7] + MNXM40333 [cytosol_7] + MNXM289 [cytosol_7]
   Genes: HLX49_RS07600

811. MNXR96498_c7_r
   Cd2+ [extracellular space] + MNXM1 [cytosol_7] + MNXM95 [cytosol_7] => H+ [extracellular space] + K+ [extracellular space] + MNXM733186 [cytosol_7]
   Genes: HLX49_RS16445

812. MNXR96495_c7
   H2O [cytosol_7] + MNXM3 [cytosol_7] + MNXM733186 [cytosol_7] => Cd2+ [extracellular space] + MNXM1 [cytosol_7] + MNXM9 [cytosol_7] + MNXM40333 [cytosol_7]
   Genes: HLX49_RS04300 or HLX49_RS04305

813. MNXR191962_c7_r
   MNXM1 [cytosol_7] + MNXM732487 [cytosol_7] => H+ [extracellular space] + MNXM732487 [extracellular space]
   Genes: HLX49_RS06440

814. MNXR191962_c7
   H+ [extracellular space] + MNXM732487 [extracellular space] => MNXM1 [cytosol_7] + MNXM732487 [cytosol_7]
   Genes: HLX49_RS12715 and HLX49_RS04415

815. MNXR96692_c7_r
   MNXM1 [cytosol_7] + MNXM90 [cytosol_7] => H+ [extracellular space] + Choline [extracellular space]
   Genes: HLX49_RS12715 and HLX49_RS04415

816. MNXR96691_c7
   Choline [extracellular space] + H2O [cytosol_7] + MNXM3 [cytosol_7] => MNXM1 [cytosol_7] + MNXM9 [cytosol_7] + MNXM40333 [cytosol_7] + MNXM90 [cytosol_7]
   Genes: HLX49_RS08210 or HLX49_RS02470

817. MNXR101267_c7_r
   L-Lysine [extracellular space] + MNXM1 [cytosol_7] => H+ [extracellular space] + MNXM1106164 [cytosol_7]

818. MNXR101267_c7
   H+ [extracellular space] + MNXM1106164 [cytosol_7] => L-Lysine [extracellular space] + MNXM1 [cytosol_7]
   Genes: HLX49_RS07780 and HLX49_RS16155

819. MNXR101267_c3_r
   L-Lysine [extracellular space] + MNXM1 [cytosol_3] => H+ [extracellular space] + MNXM1106164 [cytosol_3]

820. MNXR101267_c3
   H+ [extracellular space] + MNXM1106164 [cytosol_3] => L-Lysine [extracellular space] + MNXM1 [cytosol_3]

821. MNXR101267_c10_r
   L-Lysine [extracellular space] + MNXM1 [cytosol_10] => H+ [extracellular space] + MNXM1106164 [cytosol_10]

822. MNXR101267_c10
   H+ [extracellular space] + MNXM1106164 [cytosol_10] => L-Lysine [extracellular space] + MNXM1 [cytosol_10]

823. MNXR101265_c8
   L-Lysine [extracellular space] + H2O [cytosol_8] + MNXM3 [cytosol_8] => MNXM1 [cytosol_8] + MNXM9 [cytosol_8] + MNXM40333 [cytosol_8] + MNXM1106164 [cytosol_8]
   Genes: HLX50_04215 and HLX50_04210

824. MNXR101267_c8
   H+ [extracellular space] + MNXM1106164 [cytosol_8] => L-Lysine [extracellular space] + MNXM1 [cytosol_8]
   Genes: HLX50_07415 or HLX50_05060

825. MNXR101267_c8_r
   L-Lysine [extracellular space] + MNXM1 [cytosol_8] => H+ [extracellular space] + MNXM1106164 [cytosol_8]

826. MNXR101267_c12_r
   L-Lysine [extracellular space] + MNXM1 [cytosol_12] => H+ [extracellular space] + MNXM1106164 [cytosol_12]

827. MNXR101267_c12
   H+ [extracellular space] + MNXM1106164 [cytosol_12] => L-Lysine [extracellular space] + MNXM1 [cytosol_12]
   Genes: HLV32_RS10455

828. MNXR101266_c5
   H+ [extracellular space] + L-Lysine [extracellular space] => MNXM1 [cytosol_5] + MNXM1106164 [cytosol_5]
   Genes: HLX47_RS04355

829. MNXR101267_c5
   H+ [extracellular space] + MNXM1106164 [cytosol_5] => L-Lysine [extracellular space] + MNXM1 [cytosol_5]

830. MNXR101265_c13
   L-Lysine [extracellular space] + H2O [cytosol_13] + MNXM3 [cytosol_13] => MNXM1 [cytosol_13] + MNXM9 [cytosol_13] + MNXM40333 [cytosol_13] + MNXM1106164 [cytosol_13]
   Genes: HLV40_RS11725

831. MNXR101267_c13
   H+ [extracellular space] + MNXM1106164 [cytosol_13] => L-Lysine [extracellular space] + MNXM1 [cytosol_13]
   Genes: HLV40_RS10095 or HLV40_RS03985

832. MNXR101267_c13_r
   L-Lysine [extracellular space] + MNXM1 [cytosol_13] => H+ [extracellular space] + MNXM1106164 [cytosol_13]
   Genes: HLV40_RS02550

833. MNXR101267_c9_r
   L-Lysine [extracellular space] + MNXM1 [cytosol_9] => H+ [extracellular space] + MNXM1106164 [cytosol_9]
   Genes: HLX52_05850

834. MNXR101267_c9
   H+ [extracellular space] + MNXM1106164 [cytosol_9] => L-Lysine [extracellular space] + MNXM1 [cytosol_9]
   Genes: HLX52_06835

835. MNXR101266_c1
   H+ [extracellular space] + L-Lysine [extracellular space] => MNXM1 [cytosol_1] + MNXM1106164 [cytosol_1]
   Genes: HLX43_05550 and HLX43_10350

836. MNXR101267_c1
   H+ [extracellular space] + MNXM1106164 [cytosol_1] => L-Lysine [extracellular space] + MNXM1 [cytosol_1]

837. MNXR101267_c2_r
   L-Lysine [extracellular space] + MNXM1 [cytosol_2] => H+ [extracellular space] + MNXM1106164 [cytosol_2]
   Genes: HLX44_RS10695

838. MNXR101267_c2
   H+ [extracellular space] + MNXM1106164 [cytosol_2] => L-Lysine [extracellular space] + MNXM1 [cytosol_2]
   Genes: HLX44_RS18320

839. MNXR101265_c6
   L-Lysine [extracellular space] + H2O [cytosol_6] + MNXM3 [cytosol_6] => MNXM1 [cytosol_6] + MNXM40333 [cytosol_6] + MNXM9 [cytosol_6] + MNXM1106164 [cytosol_6]
   Genes: HLX48_RS13230

840. MNXR101267_c6
   H+ [extracellular space] + MNXM1106164 [cytosol_6] => L-Lysine [extracellular space] + MNXM1 [cytosol_6]
   Genes: HLX48_RS03520 and HLX48_RS01775

841. MNXR101267_c6_r
   L-Lysine [extracellular space] + MNXM1 [cytosol_6] => H+ [extracellular space] + MNXM1106164 [cytosol_6]
   Genes: HLX48_RS02555

842. MNXR101267_c11_r
   L-Lysine [extracellular space] + MNXM1 [cytosol_11] => H+ [extracellular space] + MNXM1106164 [cytosol_11]

843. MNXR101267_c11
   H+ [extracellular space] + MNXM1106164 [cytosol_11] => L-Lysine [extracellular space] + MNXM1 [cytosol_11]

844. MNXR100300_c11_r
   MNXM741173 [cytosol_11] + MNXM1 [cytosol_11] => H+ [extracellular space] + L-Glutamate [extracellular space]

845. MNXR151244_c11_r
   MNXM1105732 [cytosol_11] + MNXM1 [cytosol_11] => H+ [extracellular space] + L-Alanine [extracellular space]

846. MNXR95692_c7
   L-Alanine [extracellular space] + Na+ [extracellular space] => MNXM27 [cytosol_7] + MNXM1105732 [cytosol_7]
   Genes: HLX49_RS11715 or (HLX49_RS14285 and HLX49_RS07020 and HLX49_RS16515 and HLX49_RS16265 and HLX49_RS02770)

847. MNXR151244_c3
   H+ [extracellular space] + L-Alanine [extracellular space] => MNXM1 [cytosol_3] + MNXM1105732 [cytosol_3]

848. MNXR151244_c3_r
   MNXM1 [cytosol_3] + MNXM1105732 [cytosol_3] => H+ [extracellular space] + L-Alanine [extracellular space]

849. MNXR151244_c10
   H+ [extracellular space] + L-Alanine [extracellular space] => MNXM1 [cytosol_10] + MNXM1105732 [cytosol_10]

850. MNXR151244_c10_r
   MNXM1 [cytosol_10] + MNXM1105732 [cytosol_10] => H+ [extracellular space] + L-Alanine [extracellular space]

851. MNXR151244_c8
   H+ [extracellular space] + L-Alanine [extracellular space] => MNXM1 [cytosol_8] + MNXM1105732 [cytosol_8]
   Genes: HLX50_20660

852. MNXR151244_c8_r
   MNXM1 [cytosol_8] + MNXM1105732 [cytosol_8] => H+ [extracellular space] + L-Alanine [extracellular space]

853. MNXR151244_c12
   H+ [extracellular space] + L-Alanine [extracellular space] => MNXM1 [cytosol_12] + MNXM1105732 [cytosol_12]
   Genes: HLV32_RS01005

854. MNXR151244_c12_r
   MNXM1 [cytosol_12] + MNXM1105732 [cytosol_12] => H+ [extracellular space] + L-Alanine [extracellular space]

855. MNXR151244_c5
   H+ [extracellular space] + L-Alanine [extracellular space] => MNXM1 [cytosol_5] + MNXM1105732 [cytosol_5]
   Genes: HLX47_RS08330

856. MNXR151244_c5_r
   MNXM1 [cytosol_5] + MNXM1105732 [cytosol_5] => H+ [extracellular space] + L-Alanine [extracellular space]
   Genes: HLX47_RS06065 or HLX47_RS10265

857. MNXR95692_c5
   L-Alanine [extracellular space] + Na+ [extracellular space] => MNXM27 [cytosol_5] + MNXM1105732 [cytosol_5]
   Genes: HLX47_RS05570 or (HLX47_RS06815 and HLX47_RS06235 and HLX47_RS03720 and HLX47_RS12765 and HLX47_RS01900 and HLX47_RS09820 and HLX47_RS06170) or (HLX47_RS05630 and HLX47_RS02120)

858. MNXR151244_c13
   H+ [extracellular space] + L-Alanine [extracellular space] => MNXM1 [cytosol_13] + MNXM1105732 [cytosol_13]
   Genes: HLV40_RS10360 or HLV40_RS10735 or (HLV40_RS10360 and HLV40_RS10365)

859. MNXR151244_c13_r
   MNXM1 [cytosol_13] + MNXM1105732 [cytosol_13] => H+ [extracellular space] + L-Alanine [extracellular space]

860. MNXR151244_c9
   H+ [extracellular space] + L-Alanine [extracellular space] => MNXM1 [cytosol_9] + MNXM1105732 [cytosol_9]

861. MNXR151244_c9_r
   MNXM1 [cytosol_9] + MNXM1105732 [cytosol_9] => H+ [extracellular space] + L-Alanine [extracellular space]

862. MNXR151244_c1
   H+ [extracellular space] + L-Alanine [extracellular space] => MNXM1 [cytosol_1] + MNXM1105732 [cytosol_1]

863. MNXR151244_c1_r
   MNXM1 [cytosol_1] + MNXM1105732 [cytosol_1] => H+ [extracellular space] + L-Alanine [extracellular space]

864. MNXR151244_c2
   H+ [extracellular space] + L-Alanine [extracellular space] => MNXM1 [cytosol_2] + MNXM1105732 [cytosol_2]

865. MNXR151244_c2_r
   MNXM1 [cytosol_2] + MNXM1105732 [cytosol_2] => H+ [extracellular space] + L-Alanine [extracellular space]

866. MNXR151244_c6
   H+ [extracellular space] + L-Alanine [extracellular space] => MNXM1 [cytosol_6] + MNXM1105732 [cytosol_6]
   Genes: HLX48_RS12810 or HLX48_RS12805

867. MNXR151244_c6_r
   MNXM1 [cytosol_6] + MNXM1105732 [cytosol_6] => H+ [extracellular space] + L-Alanine [extracellular space]

868. MNXR151244_c11
   H+ [extracellular space] + L-Alanine [extracellular space] => MNXM1105732 [cytosol_11] + MNXM1 [cytosol_11]

869. MNXR138863_c11_r
   MNXM1 [cytosol_11] + MNXM730135 [cytosol_11] => H+ [extracellular space] + Thiamin [extracellular space]

870. MNXR104827_c14
   Thiamin [extracellular space] + H2O [cytosol_14] + MNXM3 [cytosol_14] => MNXM1 [cytosol_14] + MNXM9 [cytosol_14] + MNXM730135 [cytosol_14] + MNXM40333 [cytosol_14]
   Genes: HLV39_RS13770

871. MNXR104827_c7
   Thiamin [extracellular space] + H2O [cytosol_7] + MNXM3 [cytosol_7] => MNXM1 [cytosol_7] + MNXM9 [cytosol_7] + MNXM40333 [cytosol_7] + MNXM730135 [cytosol_7]
   Genes: HLX49_RS13260

872. MNXR100260_c7_r
   MNXM1 [cytosol_7] + MNXM37 [cytosol_7] => H+ [extracellular space] + L-Glutamine [extracellular space]

873. MNXR100258_c3
   L-Glutamine [extracellular space] + H2O [cytosol_3] + MNXM3 [cytosol_3] => MNXM1 [cytosol_3] + MNXM40333 [cytosol_3] + MNXM9 [cytosol_3] + MNXM37 [cytosol_3]
   Genes: HLX45_03325 and HLX45_07550 and HLX45_04325 and HLX45_13265

874. MNXR100309_c3_r
   MNXM1 [cytosol_3] + MNXM66 [cytosol_3] => H+ [extracellular space] + Glycerol-3-phosphate [extracellular space]
   Genes: HLX45_08480 and HLX45_11615

875. ATP phosphohydrolase (glycerol-3-phosphate-importing)_c
   ATP [c 4] + H2O [c 4] + Glycerol-3-phosphate [extracellular space] => H+ [c 4] + ADP [c 4] + Glycerol-3-phosphate [c 4] + Phosphate [c 4]
   Genes: HLX46_RS05570 or HLX46_RS05575 or (HLX46_RS05580 and HLX46_RS01610)

876. MNXR100320_c14
   Glycerol-3-phosphate [extracellular space] + H2O [cytosol_14] + MNXM3 [cytosol_14] => MNXM1 [cytosol_14] + MNXM9 [cytosol_14] + MNXM40333 [cytosol_14] + MNXM66 [cytosol_14]
   Genes: HLV39_RS11610 and HLV39_RS10095 and HLV39_RS04235 and HLV39_RS09980